Ubiquinone and other terpenoid-quinone biosynthesis in Mycobacterium abscessus M93
Subsystem of AGORA2 Mycobacterium abscessus M93, a genome-scale metabolic model of Mycobacterium abscessus M93, version 2.01. It holds 18 reactions and 10 genes.
Reactions are grouped by the subsystem they have in other AGORA2 strains.

1. S-adenosylmethione:2-demthylmenaquinole methyltransferase (menaquinone 8), EC 2.1.1.163
   2-Demethylmenaquinol 8 + S-Adenosyl-L-methionine -> S-Adenosyl-L-homocysteine + H+ + Menaquinol 8  (cytoplasm)
   MetaNetX MNXR710

2. S-adenosylmethione:2-demthylmenaquinone methyltransferase (menaquinone 8)
   2-Demethylmenaquinone 8 + S-Adenosyl-L-methionine <-> S-Adenosyl-L-homocysteine + H+ + Menaquinone 8  (cytoplasm)
   Genes: 1149134.5.916.peg
   MetaNetX MNXR68360

3. Chorismate pyruvate lyase, EC 4.1.3.40
   chorismate -> 4-hydroxybenzoate + Pyruvate  (cytoplasm)
   MetaNetX MNXR1161

4. Hydroxybenzoate octaprenyltransferase, EC 2.5.1.39
   4-hydroxybenzoate + all-trans-Octaprenyl diphosphate -> 3-Octaprenyl-4-hydroxybenzoate + Diphosphate  (cytoplasm)
   MetaNetX MNXR55621

5. Octaprenyl-hydroxybenzoate decarboxylase, EC 4.1.1.-
   3-Octaprenyl-4-hydroxybenzoate + H+ -> 2-Octaprenylphenol + CO2  (cytoplasm)
   MetaNetX MNXR3978

6. 2-Octaprenylphenol hydroxylase (anaerobic)
   2-Octaprenylphenol + 2 ATP + 3 H2O + NAD+ -> 2-Octaprenyl-6-hydroxyphenol + 2 ADP + 3 H+ + NADH + 2 phosphate  (cytoplasm)
   MetaNetX MNXR3981

7. 2-octaprenyl-6-hydroxyphenol methylase, EC 2.1.1.222, 2.1.1.64
   2-Octaprenyl-6-hydroxyphenol + S-Adenosyl-L-methionine -> 2-Octaprenyl-6-methoxyphenol + S-Adenosyl-L-homocysteine + H+  (cytoplasm)
   MetaNetX MNXR3953

8. 2-octaprenyl-6-methoxyphenol hydroxylase (anaerobic), EC 1.14.13.-
   2-Octaprenyl-6-methoxyphenol + 2 ATP + 3 H2O + NAD+ -> 2-Octaprenyl-6-methoxy-1,4-benzoquinol + 2 ADP + 3 H+ + NADH + 2 phosphate  (cytoplasm)

9. 2-Octaprenyl-6-methoxy-benzoquinol methylase, EC 2.1.1.201
   2-Octaprenyl-6-methoxy-1,4-benzoquinol + S-Adenosyl-L-methionine -> 2-Octaprenyl-3-methyl-6-methoxy- 1,4-benzoquinol + S-Adenosyl-L-homocysteine + H+  (cytoplasm)
   MetaNetX MNXR69584

10. 2-Octaprenyl-3-methyl-6-methoxy-1,4-benzoquinol hydroxylase (anaerobic), EC 1.14.13.-
   2-Octaprenyl-3-methyl-6-methoxy- 1,4-benzoquinol + 2 ATP + 3 H2O + NAD+ -> 2-Octaprenyl-3-methyl-5-hydroxy-6-methoxy-1,4-benzoquinol + 2 ADP + 3 H+ + NADH + 2 phosphate  (cytoplasm)
   MetaNetX MNXR69587

11. 3-Dimethylubiquinonol 3-methyltransferase, EC 2.1.1.64
   2-Octaprenyl-3-methyl-5-hydroxy-6-methoxy-1,4-benzoquinol + S-Adenosyl-L-methionine -> S-Adenosyl-L-homocysteine + H+ + Ubiquinol-8  (cytoplasm)
   MetaNetX MNXR1632

12. 2-succinyl-5-enolpyruvyl-6-hydroxy-3-cyclohexene-1-carboxylic-acid synthase, EC 2.2.1.9
   2-Oxoglutarate + H+ + Isochorismate -> 2-Succinyl-5-enolpyruvyl-6-hydroxy-3-cyclohexene-1-carboxylate + CO2  (cytoplasm)
   Genes: 1149134.5.913.peg
   MetaNetX MNXR57284

13. 2-succinyl-6-hydroxy-2,4-cyclohexadiene-1-carboxylate synthase, EC 4.2.99.20
   2-Succinyl-5-enolpyruvyl-6-hydroxy-3-cyclohexene-1-carboxylate -> 2-Succinyl-6-hydroxy-2,4-cyclohexadiene-1-carboxylate + Pyruvate  (cytoplasm)
   Genes: 1149134.5.912.peg or 1149134.5.3413.peg
   MetaNetX MNXR57288

14. O-succinylbenzoate-CoA synthase, EC 4.2.1.-
   2-Succinyl-6-hydroxy-2,4-cyclohexadiene-1-carboxylate -> H2O + o-Succinylbenzoate  (cytoplasm)
   Genes: 1149134.5.911.peg
   MetaNetX MNXR4945

15. o-succinylbenzoate-CoA ligase, EC 6.2.1.26
   ATP + CoA + o-Succinylbenzoate -> AMP + Diphosphate + O-Succinylbenzoyl-CoA  (cytoplasm)
   Genes: 1149134.5.320.peg or 1149134.5.893.peg
   MetaNetX MNXR4944

16. 1,4-dihydroxy-2-naphthoyl-CoA synthase
   H+ + O-Succinylbenzoyl-CoA -> 1,4-Dihydroxy-2-naphthoyl-CoA + H2O  (cytoplasm)
   Genes: OUW_RS19560

17. naphthoate synthase, EC 4.1.3.36
   O-Succinylbenzoyl-CoA -> CoA + 1,4-Dihydroxy-2-naphthoate  (cytoplasm)
   Genes: 1149134.5.901.peg
   MetaNetX MNXR3857

18. 1,4-dihydroxy-2-naphthoate octaprenyltransferase
   1,4-Dihydroxy-2-naphthoate + all-trans-Octaprenyl diphosphate -> 2-Demethylmenaquinone 8 + CO2 + H+ + Diphosphate  (cytoplasm)
   Genes: 1149134.5.887.peg